Carbon metabolism - Procambarus clarkii (red swamp crayfish)
KEGG pathway pcla01200
Organism: Procambarus clarkii (red swamp crayfish) (Eukaryotes > Animals > other Arthropods > Crustaceans)
Derived from the reference map by orthology, which does not show that the pathway is active here.
Class: Pathway map

## Glycolysis (Embden-Meyerhof pathway), glucose => pyruvate (module M00001, complete in this genome)
Step 1: alpha-D-Glucose => alpha-D-Glucose 6-phosphate. ATP + alpha-D-Glucose <=> ADP + alpha-D-Glucose 6-phosphate (R01786, EC 2.7.1.1). Catalysed by hexokinase: 123769781, Hex-A (123773392). Alternatively: alpha-D-Glucose + ADP <=> alpha-D-Glucose 6-phosphate + AMP (R09085, EC 2.7.1.147). Catalysed by ADP-dependent glucokinase: 123756351.
Step 2: alpha-D-Glucose 6-phosphate <=> D-Fructose 6-phosphate. Reaction R13199. No gene is listed for this step.
Step 3: D-Fructose 6-phosphate => D-Fructose 1,6-bisphosphate. ATP + D-Fructose 6-phosphate <=> ADP + D-Fructose 1,6-bisphosphate (R00756, EC 2.7.1.11). Catalysed by 6-phosphofructokinase 1: Pfk (123771962).
Step 4: D-Fructose 1,6-bisphosphate <=> Glycerone phosphate + D-Glyceraldehyde 3-phosphate (R01068, EC 4.1.2.13). Catalysed by fructose-bisphosphate aldolase, class I: Ald1 (123768116), 123768117.
Step 5: Glycerone phosphate <=> D-Glyceraldehyde 3-phosphate. Reaction R01015. No gene is listed for this step.
Step 6: D-Glyceraldehyde 3-phosphate <=> 3-Phospho-D-glyceroyl phosphate. D-Glyceraldehyde 3-phosphate + Orthophosphate + NAD+ <=> 3-Phospho-D-glyceroyl phosphate + NADH + H+ (R01061, EC 1.2.1.12). Catalysed by glyceraldehyde 3-phosphate dehydrogenase (phosphorylating): 123763002, 138350777.
Step 7: 3-Phospho-D-glyceroyl phosphate <=> 3-Phospho-D-glycerate. ATP + 3-Phospho-D-glycerate <=> ADP + 3-Phospho-D-glyceroyl phosphate (R01512, EC 2.7.2.3). Catalysed by phosphoglycerate kinase: Pgk (123765224).
Step 8: 3-Phospho-D-glycerate <=> 2-Phospho-D-glycerate. 2-Phospho-D-glycerate <=> 3-Phospho-D-glycerate (R01518, EC 5.4.2.11). Catalysed by 2,3-bisphosphoglycerate-dependent phosphoglycerate mutase: 123758415.
Step 9: 2-Phospho-D-glycerate <=> Phosphoenolpyruvate. Reaction R00658. No gene is listed for this step.
Step 10: Phosphoenolpyruvate => Pyruvate. ATP + Pyruvate <=> ADP + Phosphoenolpyruvate (R00200, EC 2.7.1.40). Catalysed by pyruvate kinase: 123767987.

## Citrate cycle, second carbon oxidation, 2-oxoglutarate => oxaloacetate (module M00011, complete in this genome)
Step 1: 2-Oxoglutarate + Enzyme N6-(lipoyl)lysine => [Dihydrolipoyllysine-residue succinyltransferase] S-succinyldihydrolipoyllysine. 2-Oxoglutarate + Thiamin diphosphate <=> 3-Carboxy-1-hydroxypropyl-ThPP + CO2 (R00621, EC 1.2.4.2). Catalysed by 2-oxoglutarate dehydrogenase E1 component: Ogdh (123758805). Then: 3-Carboxy-1-hydroxypropyl-ThPP + Enzyme N6-(lipoyl)lysine <=> [Dihydrolipoyllysine-residue succinyltransferase] S-succinyldihydrolipoyllysine + Thiamin diphosphate (R03316, EC 1.2.4.2). Catalysed by 2-oxoglutarate dehydrogenase E1 component: Ogdh. Alternatively: 2-Oxoglutarate + Enzyme N6-(lipoyl)lysine <=> [Dihydrolipoyllysine-residue succinyltransferase] S-succinyldihydrolipoyllysine + CO2 (R01700, EC 1.2.4.2). Catalysed by 2-oxoglutarate dehydrogenase E1 component: Ogdh.
Step 2: [Dihydrolipoyllysine-residue succinyltransferase] S-succinyldihydrolipoyllysine => Succinyl-CoA + Enzyme N6-(dihydrolipoyl)lysine. Succinyl-CoA + Enzyme N6-(dihydrolipoyl)lysine <=> CoA + [Dihydrolipoyllysine-residue succinyltransferase] S-succinyldihydrolipoyllysine (R02570, EC 2.3.1.61). Catalysed by 2-oxoglutarate dehydrogenase E2 component (dihydrolipoamide succinyltransferase): 123772716.
Step 3: Enzyme N6-(dihydrolipoyl)lysine => Enzyme N6-(lipoyl)lysine. Enzyme N6-(dihydrolipoyl)lysine + NAD+ <=> Enzyme N6-(lipoyl)lysine + NADH + H+ (R07618, EC 1.8.1.4). Catalysed by dihydrolipoyl dehydrogenase: 123755148.
Step 4: Succinyl-CoA <=> Succinate. GTP + Succinate + CoA <=> GDP + Orthophosphate + Succinyl-CoA (R00432, EC 6.2.1.4). Catalysed by succinyl-CoA synthetase alpha subunit: Scsalpha1 (123768109); succinyl-CoA synthetase beta subunit: ScsbetaA (123767887), ScsbetaG (123773961). Alternatively: ITP + Succinate + CoA <=> IDP + Orthophosphate + Succinyl-CoA (R00727, EC 6.2.1.4). Catalysed by succinyl-CoA synthetase alpha subunit: Scsalpha1; succinyl-CoA synthetase beta subunit: ScsbetaA, ScsbetaG.
Step 5: Succinate <=> Fumarate. Quinone + Succinate <=> Hydroquinone + Fumarate (R02164, EC 1.3.5.1). Catalysed by succinate dehydrogenase (ubiquinone) iron-sulfur subunit: 123761065; succinate dehydrogenase (ubiquinone) cytochrome b560 subunit: 123766244; succinate dehydrogenase (ubiquinone) membrane anchor subunit: SdhD (123762729).
Step 6: Fumarate <=> (S)-Malate. (S)-Malate <=> Fumarate + H2O (R01082, EC 4.2.1.2). Catalysed by fumarate hydratase, class II: 123753926.
Step 7: (S)-Malate <=> Oxaloacetate. (S)-Malate + NAD+ <=> Oxaloacetate + NADH + H+ (R00342, EC 1.1.1.37). Catalysed by malate dehydrogenase: Mdh1 (123746835); malate dehydrogenase: Mdh2 (123767656).

## Pentose phosphate pathway, oxidative phase, glucose-6P => ribulose-5P (module M00006, complete in this genome)
Step 1: beta-D-Glucose 6-phosphate => D-Glucono-1,5-lactone 6-phosphate. beta-D-Glucose 6-phosphate + NADP+ <=> D-Glucono-1,5-lactone 6-phosphate + NADPH + H+ (R02736, EC 1.1.1.363, 1.1.1.49). Catalysed by glucose-6-phosphate 1-dehydrogenase: Zw (123773956). Alternatively: beta-D-Glucose 6-phosphate + NAD+ <=> D-Glucono-1,5-lactone 6-phosphate + NADH + H+ (R10907, EC 1.1.1.363). Catalysed by glucose-6-phosphate 1-dehydrogenase: Zw.
Step 2: D-Glucono-1,5-lactone 6-phosphate => 6-Phospho-D-gluconate. D-Glucono-1,5-lactone 6-phosphate + H2O <=> 6-Phospho-D-gluconate (R02035, EC 3.1.1.31). Catalysed by 6-phosphogluconolactonase: Pgls (123759912).
Step 3: 6-Phospho-D-gluconate => D-Ribulose 5-phosphate. 6-Phospho-D-gluconate + NADP+ <=> D-Ribulose 5-phosphate + CO2 + NADPH + H+ (R01528, EC 1.1.1.44). Catalysed by 6-phosphogluconate dehydrogenase: Pgd (123746917). Alternatively: 6-Phospho-D-gluconate + NAD+ <=> D-Ribulose 5-phosphate + CO2 + NADH + H+ (R10221, EC 1.1.1.343). Catalysed by 6-phosphogluconate dehydrogenase: Pgd.

## Pentose phosphate pathway, non-oxidative phase, fructose-6P => ribose-5P (module M00007, complete in this genome)
Step 1: D-Fructose 6-phosphate + D-Glyceraldehyde 3-phosphate <=> D-Erythrose 4-phosphate + D-Xylulose 5-phosphate (R01067, EC 2.2.1.1). Catalysed by transketolase: 123767713.
Step 2: D-Erythrose 4-phosphate + D-Fructose 6-phosphate <=> Sedoheptulose 7-phosphate + D-Glyceraldehyde 3-phosphate. Sedoheptulose 7-phosphate + D-Glyceraldehyde 3-phosphate <=> D-Erythrose 4-phosphate + D-Fructose 6-phosphate (R08575, EC 2.2.1.2). Catalysed by transaldolase: Taldo (123763185).
Step 3: Sedoheptulose 7-phosphate + D-Glyceraldehyde 3-phosphate <=> D-Ribose 5-phosphate + D-Xylulose 5-phosphate (R01641, EC 2.2.1.1). Catalysed by transketolase: 123767713.
Step 4: D-Xylulose 5-phosphate <=> D-Ribulose 5-phosphate. D-Ribulose 5-phosphate <=> D-Xylulose 5-phosphate (R01529, EC 5.1.3.1). Catalysed by ribulose-phosphate 3-epimerase: Rpe (123757214).
Step 5: D-Ribulose 5-phosphate <=> D-Ribose 5-phosphate. D-Ribose 5-phosphate <=> D-Ribulose 5-phosphate (R01056, EC 5.3.1.6). Catalysed by ribose 5-phosphate isomerase A: Rpi (123764301).

## Citrate cycle, first carbon oxidation, oxaloacetate => 2-oxoglutarate (module M00010, complete in this genome)
Step 1: Oxaloacetate + Acetyl-CoA <=> Citrate. Citrate + CoA <=> Acetyl-CoA + H2O + Oxaloacetate (R00351, EC 2.3.3.1). Catalysed by citrate synthase: kdn (123756769).
Step 2: Citrate => Isocitrate. Citrate <=> cis-Aconitate + H2O (R01325, EC 4.2.1.3). Catalysed by aconitate hydratase: 123745638. Then: Isocitrate <=> cis-Aconitate + H2O (R01900, EC 4.2.1.3). Catalysed by aconitate hydratase: 123745638. Alternatively: Citrate <=> Isocitrate (R01324, EC 4.2.1.3). Catalysed by aconitate hydratase: 123745638.
Step 3: Isocitrate => 2-Oxoglutarate. Isocitrate + NADP+ <=> Oxalosuccinate + NADPH + H+ (R01899, EC 1.1.1.42). Catalysed by isocitrate dehydrogenase: 123758244, Idh (123758315). Then: Oxalosuccinate <=> 2-Oxoglutarate + CO2 (R00268, EC 1.1.1.42). Catalysed by isocitrate dehydrogenase: 123758244, Idh. Alternatively: Isocitrate + NADP+ <=> 2-Oxoglutarate + CO2 + NADPH + H+ (R00267, EC 1.1.1.42). Catalysed by isocitrate dehydrogenase: 123758244, Idh. Alternatively: Isocitrate + NAD+ <=> 2-Oxoglutarate + CO2 + NADH + H+ (R00709, EC 1.1.1.41). Catalysed by isocitrate dehydrogenase (NAD+): Idh3a (123746711), Idh3g (123761612), Idh3b (123766401).

## Glycine cleavage system (module M00621, complete in this genome)
Step 1: Glycine + Lipoylprotein <=> [Protein]-S8-aminomethyldihydrolipoyllysine + CO2 (R03425, EC 1.4.4.2). Catalysed by glycine cleavage system P protein (glycine dehydrogenase): 123771017.
Step 2: [Protein]-S8-aminomethyldihydrolipoyllysine + Tetrahydrofolate <=> Dihydrolipoylprotein + 5,10-Methylenetetrahydrofolate + Ammonia (R04125, EC 2.1.2.10). Catalysed by glycine cleavage system T protein (aminomethyltransferase): 123767349.
Step 3: Dihydrolipoylprotein => Lipoylprotein. Dihydrolipoylprotein + NAD+ <=> Lipoylprotein + NADH + H+ (R03815, EC 1.8.1.4). Catalysed by dihydrolipoyl dehydrogenase: 123755148.
Step 4: From the substrate of step 2: Glycine + Tetrahydrofolate => Ammonia + 5,10-Methylenetetrahydrofolate. Glycine + Tetrahydrofolate + NAD+ <=> 5,10-Methylenetetrahydrofolate + Ammonia + CO2 + NADH + H+ (R01221, EC 1.4.1.27). Catalysed by glycine cleavage system P protein (glycine dehydrogenase): 123771017; dihydrolipoyl dehydrogenase: 123755148; glycine cleavage system T protein (aminomethyltransferase): 123767349; glycine cleavage system H protein: ppl (123745601).

## Serine biosynthesis, glycerate-3P => serine (module M00020, complete in this genome)
Step 1: 3-Phospho-D-glycerate => 3-Phosphonooxypyruvate. 3-Phospho-D-glycerate + NAD+ <=> 3-Phosphonooxypyruvate + NADH + H+ (R01513, EC 1.1.1.95). Catalysed by D-3-phosphoglycerate dehydrogenase / 2-oxoglutarate reductase: 123764268.
Step 2: 3-Phosphonooxypyruvate => O-Phospho-L-serine. O-Phospho-L-serine + 2-Oxoglutarate <=> 3-Phosphonooxypyruvate + L-Glutamate (R04173, EC 2.6.1.52). Catalysed by phosphoserine aminotransferase: 123746550.
Step 3: O-Phospho-L-serine => L-Serine. O-Phospho-L-serine + H2O <=> L-Serine + Orthophosphate (R00582, EC 3.1.3.3). Catalysed by phosphoserine phosphatase: aay (123772454).

## Propanoyl-CoA metabolism, propanoyl-CoA => succinyl-CoA (module M00741, complete in this genome)
Step 1: Propanoyl-CoA => (S)-Methylmalonyl-CoA. ATP + Propanoyl-CoA + HCO3- <=> ADP + Orthophosphate + (S)-Methylmalonyl-CoA (R01859, EC 6.4.1.3). Catalysed by propionyl-CoA carboxylase alpha subunit: 123764293; propionyl-CoA carboxylase beta subunit: 123772161.
Step 2: (S)-Methylmalonyl-CoA => (R)-Methylmalonyl-CoA. (R)-Methylmalonyl-CoA <=> (S)-Methylmalonyl-CoA (R02765, EC 5.1.99.1). Catalysed by methylmalonyl-CoA/ethylmalonyl-CoA epimerase: 123758769.
Step 3: (R)-Methylmalonyl-CoA <=> Succinyl-CoA (R00833, EC 5.4.99.2). Catalysed by methylmalonyl-CoA mutase: 123772408.

## Reductive pentose phosphate cycle (Calvin cycle) (module M00165, partly present)
Step 1: CO2 + D-Ribulose 1,5-bisphosphate => 3-Phospho-D-glycerate. Reaction R00024. No gene is listed for this step.
Step 2: 3-Phospho-D-glycerate <=> 3-Phospho-D-glyceroyl phosphate. Reaction R01512 (Pgk), as in step 7 of module M00001.
Step 3: 3-Phospho-D-glyceroyl phosphate <=> D-Glyceraldehyde 3-phosphate. Reaction R01061 (123763002, 138350777), as in step 6 of module M00001.
Step 4: D-Glyceraldehyde 3-phosphate <=> Glycerone phosphate. Reaction R01015. No gene is listed for this step.
Step 5: D-Glyceraldehyde 3-phosphate + Glycerone phosphate <=> D-Fructose 1,6-bisphosphate. Reaction R01068 (Ald1, 123768117), as in step 4 of module M00001.
Step 6: D-Fructose 1,6-bisphosphate => D-Fructose 6-phosphate. D-Fructose 1,6-bisphosphate + H2O <=> D-Fructose 6-phosphate + Orthophosphate (R00762, EC 3.1.3.11). Catalysed by fructose-1,6-bisphosphatase I: fbp (123760072).
Step 7: D-Fructose 6-phosphate + D-Glyceraldehyde 3-phosphate <=> D-Erythrose 4-phosphate + D-Xylulose 5-phosphate. Reaction R01067 (123767713), as in step 1 of module M00007.
Step 8: D-Erythrose 4-phosphate + Glycerone phosphate => Sedoheptulose 1,7-bisphosphate. Sedoheptulose 1,7-bisphosphate <=> Glycerone phosphate + D-Erythrose 4-phosphate (R01829, EC 4.1.2.13). Catalysed by fructose-bisphosphate aldolase, class I: Ald1, 123768117.
Step 9: From the product of step 7: D-Erythrose 4-phosphate + D-Fructose 6-phosphate <=> Sedoheptulose 7-phosphate + D-Glyceraldehyde 3-phosphate. Reaction R08575 (Taldo), as in step 2 of module M00007.
Step 10: From the product of step 8: Sedoheptulose 1,7-bisphosphate => Sedoheptulose 7-phosphate. Reaction R01845. No gene is listed for this step.
Step 11: Sedoheptulose 7-phosphate + D-Glyceraldehyde 3-phosphate <=> D-Ribose 5-phosphate + D-Xylulose 5-phosphate. Reaction R01641 (123767713), as in step 3 of module M00007.
Step 12: D-Ribose 5-phosphate <=> D-Ribulose 5-phosphate. Reaction R01056 (Rpi), as in step 5 of module M00007.
Step 13: From the product of step 11: D-Xylulose 5-phosphate <=> D-Ribulose 5-phosphate. Reaction R01529 (Rpe), as in step 4 of module M00007.
Step 14: D-Ribulose 5-phosphate => D-Ribulose 1,5-bisphosphate. Reaction R01523. No gene is listed for this step.

## Photorespiration (module M00532, partly present)
Step 1: D-Ribulose 1,5-bisphosphate => 2-Phosphoglycolate + 3-Phospho-D-glycerate. Reaction R03140. No gene is listed for this step.
Step 2: 2-Phosphoglycolate => Glycolate. 2-Phosphoglycolate + H2O <=> Glycolate + Orthophosphate (R01334, EC 3.1.3.18). Catalysed by phosphoglycolate phosphatase: 123770012, 123770726.
Step 3: Glycolate + Oxygen <=> Glyoxylate + Hydrogen peroxide (R00475, EC 1.1.3.15). Catalysed by (S)-2-hydroxy-acid oxidase: Hao (123774807).
Step 4: Hydrogen peroxide => Oxygen. 2 Hydrogen peroxide <=> Oxygen + 2 H2O (R00009, EC 1.11.1.6). Catalysed by catalase: Cat (123746046).
Step 5: From the product of step 3: Glyoxylate + L-Glutamate => 2-Oxoglutarate + Glycine. Glycine + 2-Oxoglutarate <=> Glyoxylate + L-Glutamate (R00372, EC 2.6.1.44). Catalysed by alanine-glyoxylate transaminase / (R)-3-amino-2-methylpropionate-pyruvate transaminase: 123769161; alanine-glyoxylate transaminase / serine-glyoxylate transaminase / serine-pyruvate transaminase: Agxt (123753964).
  Alternative to step 5: Glyoxylate => Glycine. L-Alanine + Glyoxylate <=> Pyruvate + Glycine (R00369, EC 2.6.1.44). Catalysed by alanine-glyoxylate transaminase / (R)-3-amino-2-methylpropionate-pyruvate transaminase: 123769161; alanine-glyoxylate transaminase / serine-glyoxylate transaminase / serine-pyruvate transaminase: Agxt.
Step 6: Glycine => L-Serine. 5,10-Methylenetetrahydrofolate + Glycine + H2O <=> Tetrahydrofolate + L-Serine (R00945, EC 2.1.2.1). Catalysed by glycine hydroxymethyltransferase: Shmt (123759016), 123775367.
Step 7: L-Serine + Glyoxylate <=> Hydroxypyruvate + Glycine (R00588, EC 2.6.1.45). Catalysed by alanine-glyoxylate transaminase / serine-glyoxylate transaminase / serine-pyruvate transaminase: Agxt.
Step 8: Hydroxypyruvate => D-Glycerate. Reaction R01388 or R01392. No gene is listed for this step.
Step 9: D-Glycerate => 3-Phospho-D-glycerate. Reaction R01514. No gene is listed for this step.
Step 10: From the product of step 7: Glycine => Ammonia. Reaction R01221 (123771017, 123755148, 123767349, ppl), as in step 4 of module M00621.

## Malonate semialdehyde pathway, propanoyl-CoA => acetyl-CoA (module M00013, partly present)
Step 1: Propanoyl-CoA => Propenoyl-CoA. Electron-transferring flavoprotein + Propanoyl-CoA <=> Reduced electron-transferring flavoprotein + Propenoyl-CoA (R04432, EC 1.3.8.1). Catalysed by butyryl-CoA dehydrogenase: Arc42 (123759710). Alternatively: Propanoyl-CoA + Oxygen <=> Propenoyl-CoA + Hydrogen peroxide (R12356, EC 1.3.3.6). Catalysed by acyl-CoA oxidase: 123757282, 123768430, 123769769.
Step 2: Propenoyl-CoA => 3-Hydroxypropionyl-CoA. 3-Hydroxypropionyl-CoA <=> Propenoyl-CoA + H2O (R03045, EC 4.2.1.17). Catalysed by enoyl-CoA hydratase: 123763246, 123767319.
Step 3: 3-Hydroxypropionyl-CoA => 3-Hydroxypropanoate. 3-Hydroxypropanoate + CoA <=> 3-Hydroxypropionyl-CoA + H2O (R03158, EC 3.1.2.4). Catalysed by 3-hydroxyisobutyryl-CoA hydrolase: Hibch (123755815).
Step 4: 3-Hydroxypropanoate => 3-Oxopropanoate. Reaction R01608. No gene is listed for this step.
Step 5: 3-Oxopropanoate => Acetyl-CoA. 3-Oxopropanoate + CoA + NAD+ <=> Acetyl-CoA + CO2 + NADH + H+ (R00705, EC 1.2.1.18, 1.2.1.27). Catalysed by malonate-semialdehyde dehydrogenase (acetylating) / methylmalonate-semialdehyde dehydrogenase: 123755368. Alternatively: 3-Oxopropanoate + CoA + NADP+ <=> Acetyl-CoA + CO2 + NADPH + H+ (R00706, EC 1.2.1.18). Catalysed by malonate-semialdehyde dehydrogenase (acetylating) / methylmalonate-semialdehyde dehydrogenase: 123755368.

## Further reactions
  Crotonoyl-CoA <=> (S)-3-Hydroxybutanoyl-CoA. (S)-3-Hydroxybutanoyl-CoA <=> Crotonoyl-CoA + H2O (R03026, EC 4.2.1.17). Catalysed by enoyl-CoA hydratase: 123763246, 123767319.
  Acetoacetyl-CoA <=> Acetyl-CoA. 2 Acetyl-CoA <=> CoA + Acetoacetyl-CoA (R00238, EC 2.3.1.9). Catalysed by acetyl-CoA C-acetyltransferase: Acat2 (123746714), Acat1 (123771629).
  (2S)-Ethylmalonyl-CoA <=> (2R)-Ethylmalonyl-CoA (R09979, EC 5.1.99.1). Catalysed by methylmalonyl-CoA/ethylmalonyl-CoA epimerase: 123758769.
  Pyruvate => Oxaloacetate. ATP + Pyruvate + HCO3- <=> ADP + Orthophosphate + Oxaloacetate (R00344, EC 6.4.1.1). Catalysed by pyruvate carboxylase: PCB (123765429).
  D-Glycerate => 2-Phospho-D-glycerate. D-Glycerate + ATP <=> 2-Phospho-D-glycerate + ADP (R08572, EC 2.7.1.165). Catalysed by glycerate 2-kinase: 123759630.
  Oxaloacetate <=> L-Aspartate. L-Aspartate + 2-Oxoglutarate <=> Oxaloacetate + L-Glutamate (R00355, EC 2.6.1.1). Catalysed by aspartate aminotransferase, cytoplasmic: Got1 (123745787); aspartate aminotransferase, mitochondrial: Got2 (123757910).
  Pyruvate <=> L-Alanine. L-Alanine + 2-Oxoglutarate <=> Pyruvate + L-Glutamate (R00258, EC 2.6.1.2). Catalysed by alanine transaminase: 123757118.
  Acetate => Acetyl-CoA. ATP + Acetate + CoA <=> AMP + Diphosphate + Acetyl-CoA (R00235, EC 6.2.1.1). Catalysed by acetyl-CoA synthetase: 123747158, AcCoAS (123768512), 138362990.
  Glycerone => Glycerone phosphate. ATP + Glycerone <=> ADP + Glycerone phosphate (R01011, EC 2.7.1.29). Catalysed by triose/dihydroxyacetone kinase / FAD-AMP lyase (cyclizing): 123764503.
  (S)-Malate <=> Pyruvate + CO2. (S)-Malate + NADP+ <=> Pyruvate + CO2 + NADPH + H+ (R00216, EC 1.1.1.40). Catalysed by malate dehydrogenase (oxaloacetate-decarboxylating)(NADP+): Men-b (123764031).
  D-Ribose 5-phosphate <=> 5-Phospho-alpha-D-ribose 1-diphosphate. ATP + D-Ribose 5-phosphate <=> AMP + 5-Phospho-alpha-D-ribose 1-diphosphate (R01049, EC 2.7.6.1). Catalysed by ribose-phosphate pyrophosphokinase: Prps (123744993).
  2-Oxoglutarate <=> L-Glutamate. L-Glutamate + NADP+ + H2O <=> 2-Oxoglutarate + Ammonia + NADPH + H+ (R00248, EC 1.4.1.3). Catalysed by glutamate dehydrogenase (NAD(P)+): Gdh (123773685).
  Pyruvate => Acetyl-CoA. Pyruvate + CoA + NAD+ <=> Acetyl-CoA + CO2 + NADH + H+ (R00209, EC 1.2.1.104). Catalysed by pyruvate dehydrogenase E1 component subunit alpha: 123756451; pyruvate dehydrogenase E1 component subunit beta: Pdhb (123754347); dihydrolipoyl dehydrogenase: 123755148; pyruvate dehydrogenase E2 component (dihydrolipoyllysine-residue acetyltransferase): muc (123747017).
  Butanoyl-CoA => Crotonoyl-CoA. Butanoyl-CoA + FAD <=> FADH2 + Crotonoyl-CoA (R01175, EC 1.3.3.6, 1.3.8.1). Catalysed by acyl-CoA oxidase: 123757282, 123768430, 123769769; butyryl-CoA dehydrogenase: Arc42.
  2-Oxoglutarate => Succinyl-CoA. 2-Oxoglutarate + CoA + NAD+ <=> Succinyl-CoA + CO2 + NADH + H+ (R08549, EC 1.2.1.105). Catalysed by 2-oxoglutarate dehydrogenase E1 component: Ogdh; dihydrolipoyl dehydrogenase: 123755148; 2-oxoglutarate dehydrogenase E2 component (dihydrolipoamide succinyltransferase): 123772716.
  L-Serine => Ammonia + Pyruvate. L-Serine <=> Pyruvate + Ammonia (R00220, EC 4.3.1.17, 4.3.1.19). Catalysed by L-serine/L-threonine ammonia-lyase: 123765583.
  Formaldehyde => Formate. S-Formylglutathione + H2O <=> Formate + Glutathione (R00527, EC 3.1.2.12). Catalysed by S-formylglutathione hydrolase: 123745798.
  Formaldehyde => Formate. S-(Hydroxymethyl)glutathione + NAD+ <=> S-Formylglutathione + NADH + H+ (R06983, EC 1.1.1.284). Catalysed by S-(hydroxymethyl)glutathione dehydrogenase / alcohol dehydrogenase: Fdh (123770288).
  D-Glucono-1,5-lactone => D-Gluconic acid. D-Glucono-1,5-lactone + H2O <=> D-Gluconic acid (R01519, EC 3.1.1.17). Catalysed by gluconolactonase: 123752442, 123771283.

## Modules complete in this genome
  Serine biosynthesis, glycerate-3P => serine (M00020)
  Citrate cycle, first carbon oxidation, oxaloacetate => 2-oxoglutarate (M00010)
  Citrate cycle, second carbon oxidation, 2-oxoglutarate => oxaloacetate (M00011)
  Glycolysis, core module involving three-carbon compounds (M00002)
  PRPP biosynthesis, ribose-5P => PRPP (M00005)
  Pentose phosphate pathway, oxidative phase, glucose-6P => ribulose-5P (M00006)
  Glycolysis (Embden-Meyerhof pathway), glucose => pyruvate (M00001)
  Pentose phosphate pathway, non-oxidative phase, fructose-6P => ribose-5P (M00007)
  Propanoyl-CoA metabolism, propanoyl-CoA => succinyl-CoA (M00741)
  Glycine cleavage system (M00621)
  Pyruvate oxidation, pyruvate => acetyl-CoA (M00307)
